Lactobacillus curvatus strain FBA2 (Tjmoutinho/Lactobacillus): Reactions with no subsystem (part 1 of 2)
Organism: Latilactobacillus curvatus
252 reactions and 184 genes.

- H2O + N-Acyl-L-aspartate ⇌ L-Aspartate + Carboxylic acid in the cytosol. N-Acyl-L-aspartate amidohydrolase (EC 3.5.1.15), encoded by 28038_._19_._peg_._1854.
- H2O + gly-asp-L ⇌ Glycine + L-Aspartate in the cytosol. aminopeptidase (EC 3.4.13.18), encoded by 28038_._19_._peg_._1569.
- H2O + Gly-Phe ⇌ Glycine + L-Phenylalanine in the cytosol. Gly-Phe aminopeptidase (EC 3.4.11.2), encoded by 28038_._19_._peg_._1569.
- H2O + L-alanylglycine ⇌ Glycine + L-Alanine in the cytosol. aminopeptidase (EC 3.4.13.18), encoded by 28038_._19_._peg_._1569.
- H2O + Gly-Tyr ⇌ Glycine + L-Tyrosine in the cytosol. Gly-Try aminopeptidase (EC 3.4.11.2), encoded by 28038_._19_._peg_._1569.
- H2O + Gly-Gln ⇌ Glycine + L-Glutamine in the cytosol. aminopeptidase (EC 3.4.13.18), encoded by 28038_._19_._peg_._1569.
- H2O + Gly-Cys ⇌ Glycine + L-Cysteine in the cytosol. Gly-Cys aminopeptidase (EC 3.4.11.2), encoded by 28038_._19_._peg_._1569.
- H2O + gly-glu-L ⇌ L-Glutamate + Glycine in the cytosol. methionyl aminopeptidase, encoded by 28038_._19_._peg_._1569.
- ATP + L-Glutamate + 10-Formyltetrahydrofolate → ADP + Phosphate + H+ + 10-Formyl-THF-L-glutamate in the cytosol. 10-Formyltetrahydrofolate:L-glutamate ligase (ADP-forming) (EC 6.3.2.12, 6.3.2.17), encoded by 28038_._19_._peg_._1108 and 28038_._19_._peg_._1108.
- H2O + ala-L-glu-L ⇌ L-Glutamate + L-Alanine in the cytosol. methionyl aminopeptidase, encoded by 28038_._19_._peg_._1569.
- ATP + L-Glutamate + H+ ⇌ ADP + L-Glutamyl 1-phosphate in the cytosol. ATP:L-glutamate 1-phosphotransferase (EC 2.7.2.13), encoded by 28038_._19_._peg_._635.
- 41.2914 ATP + 0.00793966 NAD + 0.00793966 NADP + 0.00793966 CoA + 0.00793966 FAD + 0.00793966 Pyridoxal phosphate + 0.00793966 S-Adenosyl-L-methionine + 0.261005 L-Glutamate + 0.00793966 Heme + 0.00793966 Mn2+ + 0.409331 Glycine + 0.00793966 Zn2+ + 0.267561 L-Alanine + 0.0424026 GTP + 0.323695 L-Lysine + 0.148326 L-Aspartate + 0.00793966 GSH + 0.00793966 Sulfate + 0.193398 L-Arginine + 0.0261242 CTP + 0.261005 L-Glutamine + 0.216753 L-Serine + 0.00793966 TPP + 0.00793966 Cu2+ + 0.113498 L-Methionine + 0.0282247 UTP + 0.00793966 Ca2+ + 0.0544956 L-Tryptophan + 0.176189 L-Phenylalanine + 41.257 H+ + 0.11104 L-Tyrosine + 0.056954 L-Cysteine + 0.00793966 Tetrahydrofolate + 0.00793966 Cl- + 0.34746 L-Leucine + 0.0155636 dATP + 0.00793966 Putrescine + 0.0819482 L-Histidine + 0.161028 L-Proline + 0.148326 L-Asparagine + 0.00793966 Co2+ + 0.307716 L-Valine + 0.186842 L-Threonine + 0.00793966 Calomide + 0.00793966 10-Formyltetrahydrofolate + 0.00793966 K+ + 0.00793966 Riboflavin + 0.0113119 dGTP + 0.00793966 Mg + 0.00793966 Spermidine + 0.270429 L-Isoleucine + 0.00793966 5-Methyltetrahydrofolate + 0.0113119 dCTP + 0.0155636 TTP + 0.00793966 Siroheme + 0.00180606 Bactoprenyl diphosphate + 0.00793966 Fe2+ + 0.00793966 fe3 + 0.00180606 tcam + 0.00793966 ACP + 0.00793966 2-Demethylmenaquinone 8 + 0.00793966 Menaquinone 8 + 0.00858713 phosphatidylethanolamine dioctadecanoyl + 0.00858713 Phosphatidylglycerol dioctadecanoyl + 0.00793966 Ubiquinone-8 + 0.00180606 Peptidoglycan polymer (n subunits) + 0.00180606 glycerol teichoic acid (n=45), linked, unsubstituted + 0.00180606 glycerol teichoic acid (n=45), linked, D-ala substituted + 0.00180606 glycerol teichoic acid (n=45), linked, glucose substituted + 0.00858713 Diisoheptadecanoylphosphatidylethanolamine + 0.00858713 Dianteisoheptadecanoylphosphatidylethanolamine + 0.00858713 Diisoheptadecanoylphosphatidylglycerol + 0.00858713 Dianteisoheptadecanoylphosphatidylglycerol + 0.00180606 Stearoyllipoteichoic acid (n=24), linked, unsubstituted + 0.00180606 Isoheptadecanoyllipoteichoic acid (n=24), linked, unsubstituted + 0.00180606 Anteisoheptadecanoyllipoteichoic acid (n=24), linked, unsubstituted + 0.00180606 Stearoyllipoteichoic acid (n=24), linked, glucose substituted + 0.00180606 Isoheptadecanoyllipoteichoic acid (n=24), linked, glucose substituted + 0.00180606 Anteisoheptadecanoyllipoteichoic acid (n=24), linked, glucose substituted + 0.00180606 Stearoyllipoteichoic acid (n=24), linked, N-acetyl-D-glucosamine + 0.00180606 Isoheptadecanoyllipoteichoic acid (n=24), linked, N-acetyl-D-glucosamine + 0.00180606 Anteisoheptadecanoyllipoteichoic acid (n=24), linked, N-acetyl-D-glucosamine + 0.00180606 Stearoyllipoteichoic acid (n=24), linked, D-alanine substituted + 0.00180606 Isoheptadecanoyllipoteichoic acid (n=24), linked, D-alanine substituted + 0.00180606 Anteisoheptadecanoyllipoteichoic acid (n=24), linked, D-alanine substituted + 0.00858713 Stearoylcardiolipin (B. subtilis) + 0.00858713 Isoheptadecanoylcardiolipin (B. subtilis) + 0.00858713 Anteisoheptadecanoylcardiolipin (B. subtilis) + Protein biosynthesis + DNA replication + RNA transcription → 45.354 H2O + 41.257 ADP + 41.2491 Phosphate + 0.184897 PPi + 0.00793966 Dimethylbenzimidazole + 0.00793966 Cobinamide + Biomass + 0.00793966 apo-ACP + 0.00722423 Peptidoglycan polymer (n-1 subunits) in the cytosol. GramPositiveBiomass auto biomass, no gene assigned.
- Undecaprenyl-diphospho-N-acetylmuramoyl--N-acetylglucosamine-L-ala-D-glu-meso-2-6-diaminopimeloyl-D-ala-D-ala + Peptidoglycan polymer (n-1 subunits) ⇌ Bactoprenyl diphosphate + Peptidoglycan polymer (n subunits) in the cytosol. Peptidoglycan subunit synthesis, encoded by 28038_._19_._peg_._1027 or 28038_._19_._peg_._464 or 28038_._19_._peg_._645.
- Prenol-45n teichoic acid + Peptidoglycan polymer (n-1 subunits) → H+ + Undecaprenylphosphate + glycerol teichoic acid (n=45), linked, unsubstituted in the cytosol. Teichoic acid (unsubstituted) export (EC 3.6.3.40), no gene assigned.
- Prenol-45n teichoic acid-glucose substituted + Peptidoglycan polymer (n-1 subunits) → H+ + Undecaprenylphosphate + glycerol teichoic acid (n=45), linked, glucose substituted in the cytosol. Teichoic acid (glucose substituted) export (EC 3.6.3.40), no gene assigned.
- Prenol-45n teichoic acid-alanine substituted + Peptidoglycan polymer (n-1 subunits) → H+ + Undecaprenylphosphate + glycerol teichoic acid (n=45), linked, D-ala substituted in the cytosol. Teichoic acid (D-alanine substituted) export (EC 3.6.3.40), no gene assigned.
- H2O + ala-L-Thr-L ⇌ L-Alanine + L-Threonine in the cytosol. methionyl aminopeptidase, encoded by 28038_._19_._peg_._1569.
- H2O + Ala-Gln ⇌ L-Alanine + L-Glutamine in the cytosol. aminopeptidase (EC 3.4.13.18), encoded by 28038_._19_._peg_._1569.
- H2O + ala-L-asp-L ⇌ L-Alanine + L-Aspartate in the cytosol. aminopeptidase (EC 3.4.13.18), encoded by 28038_._19_._peg_._1569.
- H2O + Ala-His ⇌ L-Alanine + L-Histidine in the cytosol. aminopeptidase (EC 3.4.13.18), encoded by 28038_._19_._peg_._1569.
- H2O + H+ + met-L-ala-L ⇌ L-Alanine + L-Methionine in the cytosol. methionyl aminopeptidase, encoded by 28038_._19_._peg_._1569.
- H2O + Gly-Met ⇌ Glycine + L-Methionine in the cytosol. aminopeptidase (EC 3.4.13.18), encoded by 28038_._19_._peg_._1569.
- H2O + Gly-Leu ⇌ Glycine + L-Leucine in the cytosol. Gly-Leu aminopeptidase (EC 3.4.11.2), encoded by 28038_._19_._peg_._1569.
- H2O + Glycodeoxycholate ⇌ Glycine + Deoxycholate in the cytosol. Glycodeoxycholate amidohydrolase (EC 3.5.1.24), encoded by 28038_._19_._peg_._1096.
- H2O + gly-asn-L ⇌ Glycine + L-Asparagine in the cytosol. methionyl aminopeptidase, encoded by 28038_._19_._peg_._1569.
- H2O + Taurodeoxycholate ⇌ Taurine + Deoxycholate in the cytosol. Taurodeoxycholate amidohydrolase (EC 3.5.1.24), encoded by 28038_._19_._peg_._1096.
- ATP + L-Tyrosine + L-Cysteine + 1-deoxy-D-xylulose5-phosphate → H2O + CO2 + PPi + AMP + L-Alanine + 2 H+ + 4-Methyl-5--2-phosphoethyl-thiazole + 4-Hydroxy-benzylalcohol in the cytosol. thiazole phosphate synthesis, encoded by 28038_._19_._peg_._840.
- H2O + O-Acylcarnitine ⇌ Carboxylic acid + H+ + Carnitine in the cytosol. O-Acylcarnitine acylhydrolase (EC 3.1.1.28), encoded by 28038_._19_._peg_._519.
- H2O + Acyl-CoA ⇌ CoA + Carboxylic acid + 2 H+ in the cytosol. Acyl-CoA hydrolase (EC 3.1.2.18, 3.1.2.19, 3.1.2.20), encoded by 28038_._19_._peg_._666.
- → DNA replication in the cytosol. DNA replication, encoded by 28038_._19_._peg_._102 and 28038_._19_._peg_._104 and 28038_._19_._peg_._105 and 28038_._19_._peg_._108 and 28038_._19_._peg_._109 and 28038_._19_._peg_._1453 and 28038_._19_._peg_._1608 and 28038_._19_._peg_._1737 and 28038_._19_._peg_._1743 and 28038_._19_._peg_._709 and 28038_._19_._peg_._729 and 28038_._19_._peg_._873 and 28038_._19_._peg_._913 and 28038_._19_._peg_._921 and 28038_._19_._peg_._922 and 28038_._19_._peg_._932 and 28038_._19_._peg_._955 and 28038_._19_._peg_._968 and 28038_._19_._peg_._969.
- ATP + H+ + ribose-5-phosphate ⇌ ADP + Ribose 1,5-bisphosphate in the cytosol. ATP:D-ribose-5-phosphate 1-phosphotransferase (EC 2.7.1.18), encoded by 28038_._19_._peg_._1188.
- CTP + 1,2-diisohexadecanoyl-sn-glycerol 3-phosphate ⇌ PPi + H+ + CDP-1,2-diisohexadecanoylglycerol in the cytosol. isohexadecanoyl-phosphatidate cytidylyltransferase (EC 2.7.7.41), encoded by 28038_._19_._peg_._1301.
- Glycerol-3-phosphate + CDP-1,2-diisohexadecanoylglycerol ⇌ CMP + Diisohexadecanoylphosphatidylglycerophosphate in the cytosol. isohexadecanoyl-CDPdiacylglycerol:sn-glycerol-3-phosphate 3-phosphatidyltransferase (EC 2.7.8.5), encoded by 28038_._19_._peg_._533.
- CMP-N-acetylneuraminate + GT1a ⇌ CMP + H+ + GQ1 in the cytosol. rxn03463 (EC 2.4.99.8), encoded by 28038_._19_._peg_._700.
- Neu5Ac + GT1b ⇌ H2O + GQ1 in the cytosol. Acylneuraminyl hydrolase (EC 3.2.1.18), encoded by 28038_._19_._peg_._1219 or 28038_._19_._peg_._1220 or 28038_._19_._peg_._578.
- H2O + LACT ⇌ D-Glucose + Galactose in the cytosol. Lactose galactohydrolase (EC 3.2.1.108, 3.2.1.23), encoded by 28038_._19_._peg_._226 or 28038_._19_._peg_._226.
- H2O + Maltopentaose ⇌ D-Glucose + Maltotetraose in the cytosol. Maltodextrin glucosidase (maltopentaose), encoded by 28038_._19_._peg_._238.
- H2O + Maltohexaose ⇌ D-Glucose + Maltopentaose in the cytosol. Maltodextrin glucosidase (maltohexaose), encoded by 28038_._19_._peg_._238.
- H2O + Maltotetraose ⇌ D-Glucose + Amylotriose in the cytosol. Maltodextrin glucosidase (maltotetraose), encoded by 28038_._19_._peg_._238.
- D-Glucose ⇌ D-Fructose in the cytosol. D-glucose aldose-ketose-isomerase (EC 5.3.1.5), encoded by 28038_._19_._peg_._1233.
- ATP + D-Fructose ⇌ ADP + H+ + D-fructose-6-phosphate in the cytosol. ATP:D-fructose 6-phosphotransferase (EC 2.7.1.1, 2.7.1.4), encoded by 28038_._19_._peg_._234 or 28038_._19_._peg_._483.
- ITP + D-fructose-6-phosphate ⇌ H+ + IDP + D-fructose-1,6-bisphosphate in the cytosol. ITP:D-fructose-6-phosphate 1-phosphotransferase (EC 2.7.1.11), encoded by 28038_._19_._peg_._1877.
- UTP + D-fructose-6-phosphate ⇌ UDP + H+ + D-fructose-1,6-bisphosphate in the cytosol. UTP:D-fructose-6-phosphate 1-phosphotransferase (EC 2.7.1.11), encoded by 28038_._19_._peg_._1877.
- ADP + D-fructose-6-phosphate ⇌ AMP + 2 H+ + D-fructose-1,6-bisphosphate in the cytosol. ADP:D-fructose-6-phosphate 1-phosphotransferase (EC 2.7.1.146), encoded by 28038_._19_._peg_._269.
- CTP + D-fructose-6-phosphate ⇌ H+ + CDP + D-fructose-1,6-bisphosphate in the cytosol. CTP:D-fructose-6-phosphate 1-phosphotransferase (EC 2.7.1.11), encoded by 28038_._19_._peg_._1877.
- D-mannose-6-phosphate ⇌ D-fructose-6-phosphate in the cytosol. D-mannose-6-phosphate aldose-ketose-isomerase (EC 5.3.1.8), encoded by 28038_._19_._peg_._1193.
- D-glucose-6-phosphate ⇌ D-fructose-6-phosphate in the cytosol. D-glucose-6-phosphate aldose-ketose-isomerase (EC 5.3.1.9), encoded by 28038_._19_._peg_._1233.
- H2O + Maltoheptaose ⇌ D-Glucose + Maltohexaose in the cytosol. Maltodextrin glucosidase (maltoheptaose), encoded by 28038_._19_._peg_._238.
- H2O + alpha-Methyl-D-glucoside ⇌ D-Glucose + Methanol in the cytosol. beta-glucosidase (methyl-alpha-D-glucoside) (EC 3.2.1.21), encoded by 28038_._19_._peg_._1219 or 28038_._19_._peg_._1220 or 28038_._19_._peg_._578.
- H2O + beta-Methylglucoside ⇌ D-Glucose + Methanol in the cytosol. beta-glucosidase (EC 3.2.1.21), encoded by 28038_._19_._peg_._1219 or 28038_._19_._peg_._1220 or 28038_._19_._peg_._578.
- H2O + GA1 ⇌ Galactose + GA2 in the cytosol. Gal-beta1->3GalNAc-beta1->4Gal-beta1->4Glc-beta1->1'Cer galactohydrolase (EC 3.2.1.23), encoded by 28038_._19_._peg_._226.
- H2O + GM2 ⇌ Neu5Ac + GA2 in the cytosol. rxn06752 (EC 3.2.1.18), encoded by 28038_._19_._peg_._1219 or 28038_._19_._peg_._1220 or 28038_._19_._peg_._578.
- Neu5Ac + LacCer ⇌ H2O + GM3 in the cytosol. rxn06394 (EC 3.2.1.18), encoded by 28038_._19_._peg_._1219 or 28038_._19_._peg_._1220 or 28038_._19_._peg_._578.
- H2O + GT1b ⇌ Neu5Ac + GD1b in the cytosol. rxn03467 (EC 3.2.1.18), encoded by 28038_._19_._peg_._1219 or 28038_._19_._peg_._1220 or 28038_._19_._peg_._578.
- Neu5Ac + GM1 ⇌ H2O + GD1a in the cytosol. rxn06760 (EC 3.2.1.18), encoded by 28038_._19_._peg_._1219 or 28038_._19_._peg_._1220 or 28038_._19_._peg_._578.
- CMP-N-acetylneuraminate + GD1a ⇌ CMP + H+ + GT1b in the cytosol. rxn03185 (EC 2.4.99.8), encoded by 28038_._19_._peg_._700.
- CMP-N-acetylneuraminate + GM1 ⇌ CMP + H+ + GD1b in the cytosol. rxn06759 (EC 2.4.99.8), encoded by 28038_._19_._peg_._700.
- ATP + Nucleoside phosphate ⇌ ADP + NDP in the cytosol. ATP:nucleoside-phosphate phosphotransferase (EC 2.7.4.4), encoded by 28038_._19_._peg_._706.
- 24 ATP + 24 D-Alanine + Myristoyllipoteichoic acid (n=24), linked, unsubstituted → 24 PPi + 24 AMP + 50 H+ + Myristoyllipoteichoic acid (n=24), linked, D-alanine substituted in the cytosol. myristoyl-lipoteichoic acid synthesis (n=24), unlinked, D-alanine substituted, encoded by 28038_._19_._peg_._443.
- CTP + 1,2-ditetradec-7-enoyl-sn-glycerol 3-phosphate ⇌ PPi + H+ + CDP-1,2-ditetradec-7-enoylglycerol in the cytosol. CDP-diacylglycerol synthetase (n-C14:1) (EC 2.7.7.41), encoded by 28038_._19_._peg_._1301.
- Glycerol-3-phosphate + CDP-1,2-ditetradec-7-enoylglycerol ⇌ CMP + Phosphatidylglycerophosphate ditetradec-7-enoyl in the cytosol. Phosphatidylglycerol synthase (n-C14:1) (EC 2.7.8.5), encoded by 28038_._19_._peg_._533.
- H2O + Glycerophosphoglycerol ⇌ H+ + Glycerol-3-phosphate + Glycerol in the cytosol. Glycerophosphodiester phosphodiesterase (Glycerophosphoglycerol) (EC 3.1.4.46), encoded by 28038_._19_._peg_._604.
- Glycerol-3-phosphate + CDP-1,2-diisopentadecanoylglycerol ⇌ CMP + Diisopentadecanoylphosphatidylglycerophosphate in the cytosol. isopentadecanoyl-CDPdiacylglycerol:sn-glycerol-3-phosphate 3-phosphatidyltransferase (EC 2.7.8.5), encoded by 28038_._19_._peg_._533.
- Glycerol-3-phosphate + CDP-1,2-dianteisopentadecanoylglycerol ⇌ CMP + Dianteisopentadecanoylphosphatidylglycerophosphate in the cytosol. anteisopentadecanoyl-CDPdiacylglycerol:sn-glycerol-3-phosphate 3-phosphatidyltransferase (EC 2.7.8.5), encoded by 28038_._19_._peg_._533.
- Glycerol-3-phosphate + CDP-1,2-dihexadecanoylglycerol ⇌ CMP + Phosphatidylglycerophosphate dihexadecanoyl in the cytosol. Phosphatidylglycerol synthase (n-C16:0) (EC 2.7.8.5), encoded by 28038_._19_._peg_._533.
- Glycerol-3-phosphate + CDP-1,2-dioctadec-11-enoylglycerol ⇌ CMP + Phosphatidylglycerophosphate dioctadec-11-enoyl in the cytosol. Phosphatidylglycerol synthase (n-C18:1) (EC 2.7.8.5), encoded by 28038_._19_._peg_._533.
- Glycerol-3-phosphate + Menaquinone 8 → Glycerone-phosphate + Menaquinol 8 in the cytosol. glycerol-3-phosphate dehydrogenase (menaquinone-8) (EC 1.1.99.5), encoded by 28038_._19_._peg_._674.
- Glycerol-3-phosphate + CDP-1,2-dioctadecanoylglycerol ⇌ CMP + Phosphatidylglycerophosphate dioctadecanoyl in the cytosol. Phosphatidylglycerol synthase (n-C18:0) (EC 2.7.8.5), encoded by 28038_._19_._peg_._533.
- Glycerol-3-phosphate + CDP-1,2-dianteisoheptadecanoylglycerol ⇌ CMP + Dianteisoheptadecanoylphosphatidylglycerophosphate in the cytosol. anteisoheptadecanoyl-CDPdiacylglycerol:sn-glycerol-3-phosphate 3-phosphatidyltransferase (EC 2.7.8.5), encoded by 28038_._19_._peg_._533.
- H2O + Dianteisoheptadecanoylphosphatidylglycerophosphate → Phosphate + H+ + Dianteisoheptadecanoylphosphatidylglycerol in the cytosol. anteisoheptadecanoyl-Phosphatidylglycerophosphate phosphohydrolase (EC 3.1.3.27), no gene assigned.
- 2 Dianteisoheptadecanoylphosphatidylglycerol → Glycerol + Anteisoheptadecanoylcardiolipin (B. subtilis) in the cytosol. anteisoheptadecanoyl-cardiolipin synthase, no gene assigned.
- Glycerol-3-phosphate + CDP-1,2-ditetradecanoylglycerol ⇌ CMP + Phosphatidylglycerophosphate ditetradecanoyl in the cytosol. Phosphatidylglycerol synthase (n-C14:0) (EC 2.7.8.5), encoded by 28038_._19_._peg_._533.
- Glycerol-3-phosphate + CDP-1,2-diisoheptadecanoylglycerol ⇌ CMP + Diisoheptadecanoylphosphatidylglycerophosphate in the cytosol. isoheptadecanoyl-CDPdiacylglycerol:sn-glycerol-3-phosphate 3-phosphatidyltransferase (EC 2.7.8.5), encoded by 28038_._19_._peg_._533.
- H2O + Diisoheptadecanoylphosphatidylglycerophosphate → Phosphate + H+ + Diisoheptadecanoylphosphatidylglycerol in the cytosol. isoheptadecanoyl-Phosphatidylglycerophosphate phosphohydrolase (EC 3.1.3.27), no gene assigned.
- 2 Diisoheptadecanoylphosphatidylglycerol → Glycerol + Isoheptadecanoylcardiolipin (B. subtilis) in the cytosol. isoheptadecanoyl-cardiolipin synthase, no gene assigned.
- Glycerol-3-phosphate + CDP-1,2-diisotetradecanoylglycerol ⇌ CMP + Diisotetradecanoylphosphatidylglycerophosphate in the cytosol. isotetradecanoyl-CDPdiacylglycerol:sn-glycerol-3-phosphate 3-phosphatidyltransferase (EC 2.7.8.5), encoded by 28038_._19_._peg_._533.
- Glycerol-3-phosphate + CDP-1,2-didodecanoylglycerol ⇌ CMP + Phosphatidylglycerophosphate didodecanoyl in the cytosol. Phosphatidylglycerol synthase (n-C12:0) (EC 2.7.8.5), encoded by 28038_._19_._peg_._533.
- Glycerol-3-phosphate + CDP-1,2-dihexadec-9-enoylglycerol ⇌ CMP + Phosphatidylglycerophosphate dihexadec-9-enoyl in the cytosol. Phosphatidylglycerol synthase (n-C16:1) (EC 2.7.8.5), encoded by 28038_._19_._peg_._533.
- Glycerol-3-phosphate + fa12coa → CoA + 1-anteisoheptadecanoyl-sn-glycerol 3-phosphate in the cytosol. anteisoheptadecanoyl-glycerol-3-phosphate O-acyltransferase (EC 2.3.1.15), no gene assigned.
- fa12coa + 1-anteisoheptadecanoyl-sn-glycerol 3-phosphate → CoA + H+ + 1,2-dianteisoheptadecanoyl-sn-glycerol 3-phosphate in the cytosol. anteisoheptadecanoyl-1-acylglycerol-3-phosphate O-acyltransferase (EC 2.3.1.51), no gene assigned.
- CTP + 1,2-dianteisoheptadecanoyl-sn-glycerol 3-phosphate ⇌ PPi + H+ + CDP-1,2-dianteisoheptadecanoylglycerol in the cytosol. anteisoheptadecanoyl-phosphatidate cytidylyltransferase (EC 2.7.7.41), encoded by 28038_._19_._peg_._1301.
- L-Serine + CDP-1,2-dianteisoheptadecanoylglycerol → CMP + 2 H+ + Dianteisoheptadecanoylphosphatidylserine in the cytosol. anteisoheptadecanoyl-CDPdiacylglycerol-serine O-phosphatidyltransferase (EC 2.7.8.8), no gene assigned.
- 2 H+ + Dianteisoheptadecanoylphosphatidylserine → CO2 + Dianteisoheptadecanoylphosphatidylethanolamine in the cytosol. anteisoheptadecanoyl-phosphatidylserine decarboxylase (EC 4.1.1.65), no gene assigned.
- H2O + 1,2-dianteisoheptadecanoyl-sn-glycerol 3-phosphate → Phosphate + H+ + 1,2-Dianteisoheptadecanoyl-sn-glycerol in the cytosol. anteisoheptadecanoyl-phosphatidic acid phosphatase (EC 3.1.3.4), no gene assigned.
- UDP-glucose + 1,2-Dianteisoheptadecanoyl-sn-glycerol → UDP + Monoglucosyl-1,2 dianteisoheptadecanoylglycerol in the cytosol. anteisoheptadecanoyl-UDP-glucosyltransferase (monoglucosyl), no gene assigned.
- UDP-glucose + Monoglucosyl-1,2 dianteisoheptadecanoylglycerol → UDP + Diglucosyl-1,2 dianteisoheptadecanoylglycerol in the cytosol. anteisoheptadecanoyl-UDP-glucosyltransferase (diglucosyl), no gene assigned.
- 24 CDPglycerol + Diglucosyl-1,2 dianteisoheptadecanoylglycerol → 24 CMP + 24 H+ + Anteisoheptadecanoyllipoteichoic acid (n=24), linked, unsubstituted in the cytosol. anteisoheptadecanoyl-lipoteichoic acid synthesis (n=24), linked, unsubstituted (EC 2.7.8.12), no gene assigned.
- 24 ATP + 24 D-Alanine + Anteisoheptadecanoyllipoteichoic acid (n=24), linked, unsubstituted → 24 PPi + 24 AMP + 48 H+ + Anteisoheptadecanoyllipoteichoic acid (n=24), linked, D-alanine substituted in the cytosol. anteisoheptadecanoyl-lipoteichoic acid synthesis (n=24), unlinked, D-alanine substituted, encoded by 28038_._19_._peg_._443.
- 24 UDP-N-acetylglucosamine + Anteisoheptadecanoyllipoteichoic acid (n=24), linked, unsubstituted → 24 UDP + Anteisoheptadecanoyllipoteichoic acid (n=24), linked, N-acetyl-D-glucosamine in the cytosol. anteisoheptadecanoyl-lipoteichoic acid synthesis (n=24), linked, N-acetylglucosamine substituted (EC 2.7.8.-), no gene assigned.
- 24 UDP-glucose + Anteisoheptadecanoyllipoteichoic acid (n=24), linked, unsubstituted → 24 UDP + Anteisoheptadecanoyllipoteichoic acid (n=24), linked, glucose substituted in the cytosol. anteisoheptadecanoyl-lipoteichoic acid synthesis (n=24), linked, glucose substituted (EC 2.4.1.52), no gene assigned.
- Glycerol-3-phosphate + fa11coa → CoA + 1-isoheptadecanoyl-sn-glycerol 3-phosphate in the cytosol. isoheptadecanoyl-glycerol-3-phosphate O-acyltransferase (EC 2.3.1.15), no gene assigned.
- fa11coa + 1-isoheptadecanoyl-sn-glycerol 3-phosphate → CoA + H+ + 1,2-diisoheptadecanoyl-sn-glycerol 3-phosphate in the cytosol. isoheptadecanoyl-1-acylglycerol-3-phosphate O-acyltransferase (EC 2.3.1.51), no gene assigned.
- CTP + 1,2-diisoheptadecanoyl-sn-glycerol 3-phosphate ⇌ PPi + H+ + CDP-1,2-diisoheptadecanoylglycerol in the cytosol. isoheptadecanoyl-phosphatidate cytidylyltransferase (EC 2.7.7.41), encoded by 28038_._19_._peg_._1301.
- L-Serine + CDP-1,2-diisoheptadecanoylglycerol → CMP + 2 H+ + Diisoheptadecanoylphosphatidylserine in the cytosol. isoheptadecanoyl-CDPdiacylglycerol-serine O-phosphatidyltransferase (EC 2.7.8.8), no gene assigned.
- 2 H+ + Diisoheptadecanoylphosphatidylserine → CO2 + Diisoheptadecanoylphosphatidylethanolamine in the cytosol. isoheptadecanoyl-phosphatidylserine decarboxylase (EC 4.1.1.65), no gene assigned.
- H2O + 1,2-diisoheptadecanoyl-sn-glycerol 3-phosphate → Phosphate + H+ + 1,2-Diisoheptadecanoyl-sn-glycerol in the cytosol. isoheptadecanoyl-phosphatidic acid phosphatase (EC 3.1.3.4), no gene assigned.
- UDP-glucose + 1,2-Diisoheptadecanoyl-sn-glycerol → UDP + Monoglucosyl-1,2 diisoheptadecanoylglycerol in the cytosol. isoheptadecanoyl-UDP-glucosyltransferase (monoglucosyl), no gene assigned.
- UDP-glucose + Monoglucosyl-1,2 diisoheptadecanoylglycerol → UDP + Diglucosyl-1,2 diisoheptadecanoylglycerol in the cytosol. isoheptadecanoyl-UDP-glucosyltransferase (diglucosyl), no gene assigned.
- 24 CDPglycerol + Diglucosyl-1,2 diisoheptadecanoylglycerol → 24 CMP + 24 H+ + Isoheptadecanoyllipoteichoic acid (n=24), linked, unsubstituted in the cytosol. isoheptadecanoyl-lipoteichoic acid synthesis (n=24), linked, unsubstituted (EC 2.7.8.12), no gene assigned.
- 24 ATP + 24 D-Alanine + Isoheptadecanoyllipoteichoic acid (n=24), linked, unsubstituted → 24 PPi + 24 AMP + 48 H+ + Isoheptadecanoyllipoteichoic acid (n=24), linked, D-alanine substituted in the cytosol. isoheptadecanoyl-lipoteichoic acid synthesis (n=24), unlinked, D-alanine substituted, encoded by 28038_._19_._peg_._443.
- 24 UDP-glucose + Isoheptadecanoyllipoteichoic acid (n=24), linked, unsubstituted → 24 UDP + Isoheptadecanoyllipoteichoic acid (n=24), linked, glucose substituted in the cytosol. isoheptadecanoyl-lipoteichoic acid synthesis (n=24), linked, glucose substituted (EC 2.4.1.52), no gene assigned.
- 24 UDP-N-acetylglucosamine + Isoheptadecanoyllipoteichoic acid (n=24), linked, unsubstituted → 24 UDP + Isoheptadecanoyllipoteichoic acid (n=24), linked, N-acetyl-D-glucosamine in the cytosol. isoheptadecanoyl-lipoteichoic acid synthesis (n=24), linked, N-acetylglucosamine substituted (EC 2.7.8.-), no gene assigned.
- H+ + Glycerol-3-phosphate + ocdca → H2O + 1-octadecanoyl-sn-glycerol 3-phosphate in the cytosol. Lysophospholipase L1 (2-acylglycerophosphotidate, n-C18:0) (periplasm) (EC 3.1.1.5), no gene assigned.
- 2 H+ + ocdca + 1-octadecanoyl-sn-glycerol 3-phosphate → H2O + 1,2-dioctadecanoyl-sn-glycerol 3-phosphate in the cytosol. Phospholipase A2 (phosphatidate, n-C18:0) (periplasm) (EC 3.1.1.4), no gene assigned.
- CTP + 1,2-dioctadecanoyl-sn-glycerol 3-phosphate ⇌ PPi + H+ + CDP-1,2-dioctadecanoylglycerol in the cytosol. CDP-diacylglycerol synthetase (n-C18:0) (EC 2.7.7.41), encoded by 28038_._19_._peg_._1301.
- H2O + 1,2-dioctadecanoyl-sn-glycerol 3-phosphate → Phosphate + H+ + 1,2-Diacyl-sn-glycerol dioctadecanoyl in the cytosol. Phosphatidate phosphatase (n-C18:0) (EC 3.1.3.4), no gene assigned.
- UDP-glucose + 1,2-Diacyl-sn-glycerol dioctadecanoyl → UDP + Monoglucosyl-1,2 distearoylglycerol in the cytosol. stearoyl-UDP-glucosyltransferase (monoglucosyl), no gene assigned.
- UDP-glucose + Monoglucosyl-1,2 distearoylglycerol → UDP + Diglucosyl-1,2 distearoylglycerol in the cytosol. stearoyl-UDP-glucosyltransferase (diglucosyl), no gene assigned.
- 24 CDPglycerol + Diglucosyl-1,2 distearoylglycerol → 24 CMP + 24 H+ + Stearoyllipoteichoic acid (n=24), linked, unsubstituted in the cytosol. stearoyl-lipoteichoic acid synthesis (n=24), linked, unsubstituted (EC 2.7.8.12), no gene assigned.
- 24 ATP + 24 D-Alanine + Stearoyllipoteichoic acid (n=24), linked, unsubstituted → 24 PPi + 24 AMP + 48 H+ + Stearoyllipoteichoic acid (n=24), linked, D-alanine substituted in the cytosol. stearoyl-lipoteichoic acid synthesis (n=24), unlinked, D-alanine substituted, encoded by 28038_._19_._peg_._443.
- 24 UDP-glucose + Stearoyllipoteichoic acid (n=24), linked, unsubstituted → 24 UDP + Stearoyllipoteichoic acid (n=24), linked, glucose substituted in the cytosol. stearoyl-lipoteichoic acid synthesis (n=24), linked, glucose substituted (EC 2.4.1.52), no gene assigned.
- 24 UDP-N-acetylglucosamine + Stearoyllipoteichoic acid (n=24), linked, unsubstituted → 24 UDP + Stearoyllipoteichoic acid (n=24), linked, N-acetyl-D-glucosamine in the cytosol. stearoyl-lipoteichoic acid synthesis (n=24), linked, N-acetylglucosamine substituted (EC 2.7.8.-), no gene assigned.
- NADH + H+ + 2-Demethylmenaquinone 8 → NAD + 2-Demethylmenaquinol 8 in the cytosol. quinone reductase (EC 1.6.5.2, 1.6.5.3), encoded by 28038_._19_._peg_._1779.
- ATP + Volemulose ⇌ ADP + Sedoheptulose 1-phosphate in the cytosol. ATP:sedoheptulose 1-phosphotransferase (EC 2.7.1.3), encoded by 28038_._19_._peg_._181.
- NADH + 2 H+ + Riboflavin ⇌ NAD + Reduced riboflavin in the cytosol. reduced-riboflavin:NAD+ oxidoreductase (EC 1.5.1.30, 1.5.1.41), encoded by 28038_._19_._peg_._697.
- NAD + TTP ⇌ NADP + H+ + dTDP in the cytosol. NAD kinase (dTTP) (EC 2.7.1.23), encoded by 28038_._19_._peg_._1489.
- H2O + gly-pro-L → Glycine + L-Proline in the cytosol. methionyl aminopeptidase, encoded by 28038_._19_._peg_._1569.
- CTP + 1,2-diisotetradecanoyl-sn-glycerol 3-phosphate ⇌ PPi + H+ + CDP-1,2-diisotetradecanoylglycerol in the cytosol. isotetradecanoyl-phosphatidate cytidylyltransferase (EC 2.7.7.41), encoded by 28038_._19_._peg_._1301.
- L-Lactate + Ubiquinone-8 → Pyruvate + Ubiquinol-8 in the cytosol. lactate oxidation (EC 1.1.2.3), encoded by 28038_._19_._peg_._1664.
- TPP + ALCTT ⇌ Pyruvate + 2-Hydroxyethyl-ThPP in the cytosol. 2-Acetolactate pyruvate-lyase (carboxylating) (EC 2.2.1.6), encoded by 28038_._19_._peg_._962.
- H2O + H+ + Biuret ⇌ CO2 + NH3 + Urea in the cytosol. Biuret amidohydrolase (EC 3.5.1.84), encoded by 28038_._19_._peg_._1544 or 28038_._19_._peg_._854.
- 24 ATP + 24 D-Alanine + Isopentadecanoyllipoteichoic acid (n=24), linked, unsubstituted → 24 PPi + 24 AMP + 48 H+ + Isopentadecanoyllipoteichoic acid (n=24), linked, D-alanine substituted in the cytosol. isopentadecanoyl-lipoteichoic acid synthesis (n=24), unlinked, D-alanine substituted, encoded by 28038_._19_._peg_._443.
- NADH + H+ + 14-methyl-trans-pentadec-2-enoyl-ACP → NAD + 14-methyl-pentadecanoyl-ACP in the cytosol. 14-methyl-trans-pentadec-2-enoyl-ACP:NAD+ oxidoreductase (A-specific) (EC 1.3.1.0), encoded by 28038_._19_._peg_._1137.
- ATP + NH3 + Undecaprenyl-diphospho-N-acetylmuramoyl-(N-acetylglucosamine)-L-alanyl-D-glutamyl-L-lysyl-D-alanyl-D-alanine → ADP + Phosphate + H+ + Undecaprenyl-diphospho-N-acetylmuramoyl-(N-acetylglucosamine)-L-alanyl-D-glutaminyl-L-lysyl-D-alanyl-D-alanine in the cytosol. Undecaprenyl-diphospho-N-acetylmuramoyl-(N-acetylglucosamine)- (EC 6.3.1.2), encoded by 28038_._19_._peg_._1378.
- NADH + H+ + 10-methyl-trans-undec-2-enoyl-ACP → NAD + 10-methyl-undecanoyl-ACP in the cytosol. 10-methyl-trans-undec-2-enoyl-ACP:NAD+ oxidoreductase (A-specific) (EC 1.3.1.0), encoded by 28038_._19_._peg_._1137.
- Malonyl-acyl-carrierprotein- + 10-methyl-undecanoyl-ACP → CO2 + ACP + 12-methyl-3-oxo-tridecanoyl-ACP in the cytosol. 10-methyl-undecanoyl-ACP:malonyl-[acyl-carrier-protein] C-acyltransferase (decarboxylating) (EC 2.3.1.0), encoded by 28038_._19_._peg_._1143 and 28038_._19_._peg_._1147.
- 8 H2O + 16 NADP + 7 CO2 + 7 ACP + Octadecanoyl-ACP → 16 NADPH + 15 H+ + Acetoacetyl-ACP + 7 Malonyl-acyl-carrierprotein- in the cytosol. Fatty acid biosynthesis (n-C18:0), no gene assigned.